A KEGG organism pathway
Organism: Qipengyuania algicola (Prokaryotes > Bacteria > Alphaproteobacteria > Qipengyuania)
Genes are placed on KEGG's reference pathway by orthology. The organism may not use every step.
Only part of this genome's gene assignments is listed here.

[Reaction sequence 1 (genes listed for only part of it)]
1) UMP <=> UDP. ATP + UMP <=> ADP + UDP (R00158, EC 2.7.4.22). Catalysed by uridylate kinase: pyrH (ACFCW2_00390).
2) UDP <=> UTP. ATP + UDP <=> ADP + UTP (R00156, EC 2.7.4.6). Catalysed by nucleoside-diphosphate kinase: ndk (ACFCW2_09805).
3) UTP => CTP. Reaction R00571 or R00573.
4) CTP <=> CDP. ATP + CDP <=> ADP + CTP (R00570, EC 2.7.4.6). Catalysed by nucleoside-diphosphate kinase: ndk.

[Reaction sequence 2 (genes listed for only part of it)]
1) IMP => N6-(1,2-Dicarboxyethyl)-AMP. Reaction R01135.
2) N6-(1,2-Dicarboxyethyl)-AMP => AMP. N6-(1,2-Dicarboxyethyl)-AMP <=> Fumarate + AMP (R01083, EC 4.3.2.2). Catalysed by adenylosuccinate lyase: purB (ACFCW2_11005).
3) AMP => ADP. Reaction R00127 or R00333.
4) ADP => ATP. ATP + NDP <=> ADP + Nucleoside triphosphate (R00331, EC 2.7.4.6). Catalysed by nucleoside-diphosphate kinase: ndk.

[Further reactions]
  Malonyl-[acp] methyl ester => 3-Ketoglutaryl-[acp] methyl ester. Malonyl-[acp] methyl ester + Malonyl-[acyl-carrier protein] <=> 3-Ketoglutaryl-[acp] methyl ester + CO2 + Acyl-carrier protein (R10115, EC 2.3.1.179). Catalysed by 3-oxoacyl-[acyl-carrier-protein] synthase II: fabF (ACFCW2_00205).
  Enoylglutaryl-[acp] methyl ester => Glutaryl-[acp] methyl ester. Enoylglutaryl-[acp] methyl ester + NADPH + H+ <=> Glutaryl-[acp] methyl ester + NADP+ (R10118, EC 1.3.1.10). Catalysed by enoyl-[acyl-carrier protein] reductase I: fabI (ACFCW2_05305).
  Glutaryl-[acp] methyl ester => 3-Ketopimeloyl-[acp] methyl ester. Glutaryl-[acp] methyl ester + Malonyl-[acyl-carrier protein] <=> 3-Ketopimeloyl-[acp] methyl ester + CO2 + Acyl-carrier protein (R10119, EC 2.3.1.179). Catalysed by 3-oxoacyl-[acyl-carrier-protein] synthase II: fabF.
  Enoylpimeloyl-[acp] methyl ester => Pimeloyl-[acyl-carrier protein] methyl ester. Enoylpimeloyl-[acp] methyl ester + NADPH + H+ <=> Pimeloyl-[acyl-carrier protein] methyl ester + NADP+ (R10122, EC 1.3.1.10). Catalysed by enoyl-[acyl-carrier protein] reductase I: fabI.
  GTP => 2,5-Diamino-6-(5-phospho-D-ribosylamino)pyrimidin-4(3H)-one. GTP + 4 H2O <=> Formate + 2,5-Diamino-6-(5-phospho-D-ribosylamino)pyrimidin-4(3H)-one + 2 Orthophosphate (R00425, EC 3.5.4.25). Catalysed by 3,4-dihydroxy 2-butanone 4-phosphate synthase / GTP cyclohydrolase II: ribB (ACFCW2_12755).
  D-Ribulose 5-phosphate => L-3,4-Dihydroxybutan-2-one 4-phosphate. D-Ribulose 5-phosphate <=> L-3,4-Dihydroxybutan-2-one 4-phosphate + Formate (R07281, EC 4.1.99.12). Catalysed by 3,4-dihydroxy 2-butanone 4-phosphate synthase / GTP cyclohydrolase II: ribB.
  Thiamin monophosphate => Thiamin diphosphate. ATP + Thiamin monophosphate <=> ADP + Thiamin diphosphate (R00617, EC 2.7.4.16). Catalysed by thiamine-monophosphate kinase: thiL (ACFCW2_01140).
  Glycine => 5-Aminolevulinate. Succinyl-CoA + Glycine <=> 5-Aminolevulinate + CoA + CO2 (R00830, EC 2.3.1.37). Catalysed by 5-aminolevulinate synthase: hemA (ACFCW2_00080).
  O-Phospho-4-hydroxy-L-threonine => 2-Amino-3-oxo-4-phosphonooxybutyrate. O-Phospho-4-hydroxy-L-threonine + NAD+ <=> 2-Amino-3-oxo-4-phosphonooxybutyrate + NADH + H+ (R05681, EC 1.1.1.262). Catalysed by 4-hydroxythreonine-4-phosphate dehydrogenase: pdxA (ACFCW2_09770).
  2-Amino-3-oxo-4-phosphonooxybutyrate => 3-Amino-2-oxopropyl phosphate. 2-Amino-3-oxo-4-phosphonooxybutyrate <=> 3-Amino-2-oxopropyl phosphate + CO2 (R07406, EC 1.1.1.262). Catalysed by 4-hydroxythreonine-4-phosphate dehydrogenase: pdxA.
  L-Glutamine => Carbamoyl phosphate. 2 ATP + L-Glutamine + HCO3- + H2O <=> 2 ADP + Orthophosphate + L-Glutamate + Carbamoyl phosphate (R00575, EC 6.3.5.5). Catalysed by carbamoyl-phosphate synthase large subunit: carB (ACFCW2_12805).
  Orotate + 5-Phospho-alpha-D-ribose 1-diphosphate => Orotidine 5'-phosphate. Orotidine 5'-phosphate + Diphosphate <=> Orotate + 5-Phospho-alpha-D-ribose 1-diphosphate (R01870, EC 2.4.2.10). Catalysed by orotate phosphoribosyltransferase: pyrE (ACFCW2_01000).
  Iminoaspartate => Quinolinate. Quinolinate + 2 H2O + Orthophosphate <=> Iminoaspartate + Glycerone phosphate (R04292, EC 2.5.1.72). Catalysed by quinolinate synthase: nadA (ACFCW2_02765).
  Enzyme N6-(dihydrolipoyl)lysine <=> Enzyme N6-(lipoyl)lysine. Enzyme N6-(dihydrolipoyl)lysine + NAD+ <=> Enzyme N6-(lipoyl)lysine + NADH + H+ (R07618, EC 1.8.1.4). Catalysed by dihydrolipoyl dehydrogenase: lpdA (ACFCW2_10640), lpdA (ACFCW2_12340).
  L-Methionine => S-Adenosyl-L-methionine. Orthophosphate + Diphosphate + S-Adenosyl-L-methionine <=> ATP + L-Methionine + H2O (R00177, EC 2.5.1.6). Catalysed by S-adenosylmethionine synthetase: metK (ACFCW2_06510).

This pathway is Biosynthesis of cofactors - Qipengyuania algicola.
KEGG pathway qid01240
Class: Pathway map
